Cardiolipin Biosynthesis CL(16:1(11Z)/16:1(9Z)/16:1(11Z)/22:1(11Z)) (PW012689)

Organism: Saccharomyces cerevisiae S288C
Source: YMDB

Proteins:
Probable 1-acyl-sn-glycerol-3-phosphate acyltransferase (SLC1, YDL052C, P33333); Glycerol-3-phosphate O-acyltransferase 1 (GPT1, YBL011W, P32784); Glycerol-3-phosphate O-acyltransferase 2 (GPT2, YKR067W, P36148); Lysophospholipid acyltransferase (ALE1, YOR175C, Q08548); CDP-diacylglycerol--glycerol-3-phosphate 3-phosphatidyltransferase (PGS1, YCL004W, P25578); Phosphatidate cytidylyltransferase (CDS1, YBR029C, P38221); Cardiolipin synthase (CRD1, YDL142C, Q07560); Lipase 5 (TGL5, YOR081C, Q12043); Lipase 4 (TGL4, YKR089C, P36165); Phosphatidylglycerophosphatase GEP4, mitochondrial (GEP4, YHR100C, P38812); Taz1p (N1NWI7); Cld1p (N1P9W4); Mitochondrial distribution and morphology protein 35 (MDM35, YKL053C-A, O60200); Mitochondrial distribution and morphology protein 10 (MDM10, YAL010C, P18409); Maintenance of mitochondrial morphology protein 1 (MMM1, YLL006W, P41800); Mitochondrial distribution and morphology protein 34 (MDM34, YGL219C, P53083); Phosphatidate cytidylyltransferase, mitochondrial (TAM41, YGR046W, P53230); Protein UPS1, mitochondrial (UPS1, YLR193C, Q05776); Lysophosphatidic acid:oleoyl-CoA acyltransferase 1 (LOA1, YPR139C, Q06508); Mitochondrial distribution and morphology protein 12 (MDM12, YOL009C, Q92328)

Metabolites:
Coenzyme A; Glycerol 3-phosphate; Pyrophosphate; LPA(16:0/0:0); Cytidine triphosphate; Palmityl-CoA; Dihydroxyacetone phosphate; Cytidine monophosphate; NADPH; NADP; hexadec-2-enoyl-CoA; palmitoyl-CoA; hydron; water; phosphate; PA(16:0/16:1(9Z)); CL(16:1(11Z)/16:1(9Z)/16:1(11Z)/22:1(11Z)); 1-MLCL(0:0/16:0/16:0/16:0); 2-MLCL(16:0/16:0/16:0/0:0); CDP-DG(16:0/16:0); CDP-DG(16:1(11Z)/16:1(9Z)); PA(16:1(11Z)/16:1(9Z)); PGP(16:1(11Z)/16:1(9Z)); PG(16:1(11Z)/16:1(9Z)); Glycerone phosphate

Reactions of these enzymes among the pathway's metabolites:
1. PA(16:1(11Z)/16:1(9Z)) + Hydrogen Ion + Cytidine triphosphate => Pyrophosphate + CDP-DG(16:1(11Z)/16:1(9Z)); enzyme: Phosphatidate cytidylyltransferase (CDS1), Phosphatidate cytidylyltransferase, mitochondrial (TAM41)
2. CDP-DG(16:1(11Z)/16:1(9Z)) + Glycerol 3-phosphate => PGP(16:1(11Z)/16:1(9Z)) + Hydrogen Ion + Cytidine monophosphate; enzyme: CDP-diacylglycerol--glycerol-3-phosphate 3-phosphatidyltransferase (PGS1)
3. PGP(16:1(11Z)/16:1(9Z)) + Water => Phosphate + PG(16:1(11Z)/16:1(9Z)); enzyme: Phosphatidylglycerophosphatase GEP4, mitochondrial (GEP4)
4. PG(16:1(11Z)/16:1(9Z)) + CDP-DG(16:0/16:0) => Cytidine monophosphate + Hydrogen Ion + CL(16:1(11Z)/16:1(9Z)/16:1(11Z)/22:1(11Z)); enzyme: Cardiolipin synthase (CRD1)
5. CL(16:1(11Z)/16:1(9Z)/16:1(11Z)/22:1(11Z)) => 1-MLCL(0:0/16:0/16:0/16:0); enzyme: Cld1p (N1P9W4)
6. 2-MLCL(16:0/16:0/16:0/0:0) => CL(16:1(11Z)/16:1(9Z)/16:1(11Z)/22:1(11Z)); enzyme: Taz1p (N1NWI7)